Ascorbate and aldarate metabolism in Salmonella enterica subsp enterica serovar Enteritidis str CDC 2010K 1884
Subsystem of AGORA2 Salmonella enterica subsp enterica serovar Enteritidis str CDC 2010K 1884, a genome-scale metabolic model of Salmonella enterica subsp enterica serovar Enteritidis str CDC 2010K 1884, version 2.01. It holds 6 reactions and 4 genes.

1. L-ascorbate 6-phosphate lactonase, EC 3.1.1.-
   L-ascorbate-6-phosphate + H2O → 3-keto-L-gulonate-6-phosphate + H+  (cytosol)
   Genes: SEEE1884_RS27985

2. galactarate dehydratase, EC 4.2.1.42
   D-Galactarate → 5-Dehydro-4-deoxy-D-glucarate + H2O  (cytosol)
   Genes: SEEE1884_RS44220

3. 5-dehydro-4-deoxyglucarate aldolase, EC 4.1.2.20
   5-Dehydro-4-deoxy-D-glucarate → 2-Hydroxy-3-oxopropanoate + Pyruvate  (cytosol)
   Genes: SEEE1884_RS44225

4. 2-dehydro-3-deoxyglucarate aldolase (EC 4.1.2.20)
   2-Hydroxy-3-oxopropanoate + Pyruvate ⇌ 2-Dehydro-3-deoxy-D-glucarate  (cytosol)
   Genes: SEEE1884_RS44225

5. glucarate dehydratase, EC 4.2.1.40
   D-glucarate(2-) → 5-Dehydro-4-deoxy-D-glucarate + H2O  (cytosol)
   Genes: SEEE1884_RS45660

6. D-glucarate hydro-lyase, EC 4.2.1.40
   D-glucarate(2-) → 2-Dehydro-3-deoxy-D-glucarate + H2O  (cytosol)
   Genes: SEEE1884_RS45660